A KEGG organism pathway
Organism: Vibrio vulnificus MO6-24/O (Prokaryotes > Bacteria > other Gammaproteobacteria > Vibrio)
Projected from a reference pathway through KEGG orthologs, so not all of it need apply to this organism.
Only part of this genome's gene assignments is listed here.

[Reactions]
  5-Oxopentanoate <=> Glutarate. 5-Oxopentanoate + NAD+ + H2O <=> Glutarate + NADH + H+ (R02401, EC 1.2.1.20). Catalysed by succinate-semialdehyde dehydrogenase / glutarate-semialdehyde dehydrogenase: VVMO6_03071.
  (S)-2-Hydroxyglutarate => 2-Oxoglutarate. (S)-2-Hydroxyglutarate + Quinone <=> 2-Oxoglutarate + Hydroquinone (R12217, EC 1.1.5.13). Catalysed by (S)-2-hydroxyglutarate dehydrogenase: VVMO6_04376.
  Crotonoyl-CoA => (S)-3-Hydroxybutanoyl-CoA. (S)-3-Hydroxybutanoyl-CoA <=> Crotonoyl-CoA + H2O (R03026, EC 4.2.1.17). Catalysed by 3-hydroxyacyl-CoA dehydrogenase / enoyl-CoA hydratase / 3-hydroxybutyryl-CoA epimerase: VVMO6_00859; 3-hydroxyacyl-CoA dehydrogenase / enoyl-CoA hydratase / 3-hydroxybutyryl-CoA epimerase / enoyl-CoA isomerase: VVMO6_02953.
  (S)-3-Hydroxybutanoyl-CoA <=> Acetoacetyl-CoA. (S)-3-Hydroxybutanoyl-CoA + NAD+ <=> Acetoacetyl-CoA + NADH + H+ (R01975, EC 1.1.1.35). Catalysed by 3-hydroxyacyl-CoA dehydrogenase / enoyl-CoA hydratase / 3-hydroxybutyryl-CoA epimerase: VVMO6_00859; 3-hydroxyacyl-CoA dehydrogenase / enoyl-CoA hydratase / 3-hydroxybutyryl-CoA epimerase / enoyl-CoA isomerase: VVMO6_02953.
  Acetoacetyl-CoA => Acetyl-CoA. 2 Acetyl-CoA <=> CoA + Acetoacetyl-CoA (R00238, EC 2.3.1.9). Catalysed by acetyl-CoA C-acetyltransferase: VVMO6_03959, VVMO6_04114.
  L-Lysine <=> D-Lysine (R00460, EC 5.1.1.10). Catalysed by amino-acid racemase: VVMO6_03946.
  [Dihydrolipoyllysine-residue succinyltransferase] S-glutaryldihydrolipoyllysine => Glutaryl-CoA. Glutaryl-CoA + Enzyme N6-(dihydrolipoyl)lysine <=> CoA + [Dihydrolipoyllysine-residue succinyltransferase] S-glutaryldihydrolipoyllysine (R02571, EC 2.3.1.61). Catalysed by 2-oxoglutarate dehydrogenase E2 component (dihydrolipoamide succinyltransferase): VVMO6_02194.
  Enzyme N6-(dihydrolipoyl)lysine => Enzyme N6-(lipoyl)lysine. Enzyme N6-(dihydrolipoyl)lysine + NAD+ <=> Enzyme N6-(lipoyl)lysine + NADH + H+ (R07618, EC 1.8.1.4). Catalysed by dihydrolipoyl dehydrogenase: VVMO6_00534.
  L-Lysine => Cadaverine. L-Lysine <=> Cadaverine + CO2 (R00462, EC 4.1.1.18). Catalysed by lysine decarboxylase: VVMO6_00934.

This pathway is Lysine degradation - Vibrio vulnificus MO6-24/O.
KEGG pathway vvm00310
Class: Metabolism > Amino acid metabolism
